Pathway: D-Amino acid metabolism - Acinetobacter sp. Ac-14
KEGG pathway acic00470
Organism: Acinetobacter sp. Ac-14 (Prokaryotes > Bacteria > other Gammaproteobacteria > Acinetobacter)
Projected from a reference pathway through KEGG orthologs, so not all of it need apply to this organism.
Only part of this genome's gene assignments is listed here.
Class: Metabolism > Metabolism of other amino acids

Reactions
L-Arginine <=> D-Arginine (R00567, EC 5.1.1.10). Catalysed by amino-acid racemase: alr (IOD65_12275).
L-Alanine <=> D-Alanine (R00401, EC 5.1.1.1). Catalysed by alanine racemase: alr (IOD65_00325), alr (IOD65_07625).
L-Glutamine <=> D-Glutamine (R00579, EC 5.1.1.10). Catalysed by amino-acid racemase: alr.
D-Glutamine => D-Glutamate. D-Glutamine + H2O <=> D-Glutamate + Ammonia (R01579, EC 3.5.1.38). Catalysed by glutamin-(asparagin-)ase: IOD65_11570.
L-Glutamate <=> D-Glutamate (R00260, EC 5.1.1.3). Catalysed by glutamate racemase: murI (IOD65_01440), murI (IOD65_17755).
L-Serine <=> D-Serine (R00589, EC 5.1.1.10). Catalysed by amino-acid racemase: alr.
L-Ornithine <=> D-Ornithine (R00672, EC 5.1.1.10). Catalysed by amino-acid racemase: alr.
L-Cysteine <=> D-Cysteine (R00903, EC 5.1.1.10). Catalysed by amino-acid racemase: alr.
LL-2,6-Diaminoheptanedioate <=> meso-2,6-Diaminoheptanedioate (R02735, EC 5.1.1.7). Catalysed by diaminopimelate epimerase: dapF (IOD65_05635).
meso-2,6-Diaminoheptanedioate => L-Lysine. meso-2,6-Diaminoheptanedioate <=> L-Lysine + CO2 (R00451, EC 4.1.1.20). Catalysed by diaminopimelate decarboxylase: lysA (IOD65_05630).
L-Lysine <=> D-Lysine (R00460, EC 5.1.1.10). Catalysed by amino-acid racemase: alr.
